RA3 (SystemsBioinformatics/pub-data): Chloroalkane and chloroalkene degradation
Organism: Pseudomonas putida KT2440
7 reactions and 22 genes.

1. Formaldehyde:NAD+ oxidoreductase, EC 1.2.1.46
   H2O + NAD+ + Formaldehyde ⇌ NADH + Formate + H+  (system)
   Genes: PP_3970 or PP_0328

2. trans-3-Chloro-2-propene-1-ol:NAD+ oxidoreductase, EC 1.1.1.1
   NAD+ + trans-3-Chloro-2-propene-1-ol ⇌ NADH + H+ + trans-3-Chloroallyl aldehyde  (system)
   Genes: PP_1616 or PP_3839 or PP_5210 or PP_4760 or PP_2988 or PP_2962 or PP_0072 or PP_2803 or PP_2682 or PP_2049 or PP_2426

3. rxn03552, EC 1.2.1.3
   H2O + trans-3-Chloroallyl aldehyde ⇌ 2 H+ + trans-3-Chloroacrylic acid  (system)
   Genes: PP_2487 or PP_3646 or PP_1948 or PP_5372 or PP_2694 or PP_5120 or PP_5258

4. cis-3-chloro-2-propene-1-ol:NAD+ oxidoreductase, EC 1.1.1.1
   NAD+ + cis-3-Chloro-2-propene-1-ol ⇌ NADH + H+ + cis-3-Chloroallyl aldehyde  (system)
   Genes: PP_1616 or PP_3839 or PP_5210 or PP_4760 or PP_2988 or PP_2962 or PP_0072 or PP_2803 or PP_2682 or PP_2049 or PP_2426

5. rxn06890, EC 1.2.1.3
   H2O + cis-3-Chloroallyl aldehyde ⇌ 2 H+ + cis-3-Chloroacrylic acid  (system)
   Genes: PP_2487 or PP_3646 or PP_1948 or PP_5372 or PP_2694 or PP_5120 or PP_5258

6. 2-chloroethanol:cytochrome c oxidoreductase, EC 1.1.2.8
   2 Ferricytochrome c + 2-Chloroethanol ⇌ 2 H+ + 2 Ferrocytochrome c + Chloroacetaldehyde  (system)
   Genes: PP_2679 or PP_2674

7. Chloroacetaldehyde:NAD+ oxidoreductase, EC 1.2.1.3
   H2O + NAD+ + Chloroacetaldehyde ⇌ NADH + H+ + Chloroacetic acid  (system)
   Genes: PP_2487 or PP_3646 or PP_1948 or PP_5372 or PP_2694 or PP_5120 or PP_5258

Genes: PP_3970, PP_0328, PP_1616, PP_3839, PP_5210, PP_4760, PP_2988, PP_2962, PP_0072, PP_2803, PP_2682, PP_2049, PP_2426, PP_2487, PP_3646, PP_1948, PP_5372, PP_2694, PP_5120, PP_5258, PP_2679, PP_2674